alpha-Linolenic acid metabolism in Limosilactobacillus reuteri
Subsystem of Lactobacillus reuteri strain 114h (Tjmoutinho/Lactobacillus), a genome-scale metabolic model of Limosilactobacillus reuteri. It holds 3 reactions and 1 gene.
The model file names no subsystems; reactions are grouped by the subsystem or pathway that their identifiers have in BiGG, VMH, KEGG or MetaCyc, so a group may be only a fragment of its pathway.

1. rxn07680, EC 1.1.1.211, 1.1.1.35
   NAD + 3-Hydroxy-OPC8-CoA <-> NADH + H+ + 3-Oxo-OPC8-CoA  (cytosol)
   Genes: 1598_._325_._peg_._592

2. rxn07688, EC 1.1.1.211, 1.1.1.35
   NAD + 3-Hydroxy-OPC4-CoA <-> NADH + H+ + 3-Oxo-OPC4-CoA  (cytosol)
   Genes: 1598_._325_._peg_._592

3. rxn07684, EC 1.1.1.211, 1.1.1.35
   NAD + 3-Hydroxy-OPC6-CoA <-> NADH + H+ + 3-Oxo-OPC6-CoA  (cytosol)
   Genes: 1598_._325_._peg_._592